One subsystem of Lreu_merged_gapfiled (Lactobacillus_reuteri_MM41A_GEM), a genome-scale metabolic model of Limosilactobacillus reuteri: 12 reactions and 8 genes.
The model file names no subsystems; reactions are grouped by the subsystem or pathway that their identifiers have in BiGG, VMH, KEGG or MetaCyc, so a group may be only a fragment of its pathway.

1. 2 hydroxy 3 methylbutanoate dehydrogenase
   3-Methyl-2-oxobutanoate + H+ + Nicotinamide adenine dinucleotide - reduced <=> 2 hydroxy 3 methyl butanoate + Nicotinamide adenine dinucleotide  (cytosol)
   Genes: MBLCLPDI_02031

2. 2 hydroxy 3 methylpentanoate dehydrogenase
   (S)-3-Methyl-2-oxopentanoate + H+ + Nicotinamide adenine dinucleotide - reduced <=> 2 hydroxy 3 methyl pentanoate + Nicotinamide adenine dinucleotide  (cytosol)
   Genes: MBLCLPDI_02031

3. L 2 hydroxyisocaproate dehydrogenase
   4-Methyl-2-oxopentanoate + H+ + Nicotinamide adenine dinucleotide - reduced <=> L 2 hydroxyisocaproate + Nicotinamide adenine dinucleotide  (cytosol)
   Genes: MBLCLPDI_02031 or (MBLCLPDI_00210 or lp_2349_missing or lp_0350_missing)

4. 2 oxobutanoyl coa phosphotransacetylation
   2-Methylbutanoyl-CoA + Phosphate => 2 methylbutanoyl p + Coenzyme A  (cytosol)
   Genes: MBLCLPDI_00439

5. 2 methylbutanoyl p acyl kinase
   2 methylbutanoyl p + ADP => 2 methyl butanoic acid + ATP  (cytosol)
   Genes: LLMG_RS11480_missing or MBLCLPDI_00611

6. 2 methylbutanoic acid transport H symport
   2 methyl butanoic acid [cytosol] + H+ [cytosol] <=> 2 methyl butanoic acid [extracellular space] + H+ [extracellular space]

7. Isovaleryl coa phosphotransacetylation
   Isovaleryl-CoA + Phosphate => Coenzyme A + Isovaleryl phosphate  (cytosol)
   Genes: MBLCLPDI_00439

8. Isovaleryl p acyl kinase
   ADP + Isovaleryl phosphate => 3 methylbutanoic acid + ATP  (cytosol)
   Genes: LLMG_RS11480_missing or MBLCLPDI_00611

9. Isobutyryl phosphotransacetylase
   Isobutyryl-CoA + Phosphate => Coenzyme A + Isobutyryl phosphate  (cytosol)
   Genes: MBLCLPDI_00439

10. Isobutyryl p acyl kinase
   ADP + Isobutyryl phosphate => 2 methylpropanoic acid + ATP  (cytosol)
   Genes: LLMG_RS11480_missing or MBLCLPDI_00611

11. 2 methylpropanoic acid transport H symport
   2 methylpropanoic acid [cytosol] + H+ [cytosol] <=> 2 methylpropanoic acid [extracellular space] + H+ [extracellular space]

12. Tyrosyl tRNA synthetase
   ATP + TRNA(Tyr) + L-Tyrosine => AMP + H+ + Diphosphate + L-Tyrosyl-tRNA(Tyr)  (cytosol)
   Genes: MBLCLPDI_00154

Genes: MBLCLPDI_02031, MBLCLPDI_00210, lp_2349_missing, lp_0350_missing, LLMG_RS11480_missing, MBLCLPDI_00611, MBLCLPDI_00439, MBLCLPDI_00154

Subsystem: Amino Acid Metabolism